Mycobacterium_fortuitum_subsp_fortuitum_DSM_46621 (opencobra/cobratoolbox): Peptide metabolism
Organism: Mycolicibacterium fortuitum
18 reactions and 8 genes.

1. Hydrolysis of L-alanyl-L-aspartate (ALAASP1c)
   H2O + L-alanyl-L-aspartate ⇌ L-aspartate(1-) + L-alanine  (cytosol)
   Genes: (g.25575.CDS.2025 or g.25575.CDS.1671 or g.25575.CDS.3493 or g.25575.CDS.3614) or g.25575.CDS.5044 or (g.25575.CDS.4755 or g.25575.CDS.5434) or g.25575.CDS.464

2. Hydrolysis of L-alanyl-L-glutamine (ALAGLN1c)
   H2O + L-alanyl-L-glutamine ⇌ L-glutamine + L-alanine  (cytosol)
   Genes: (g.25575.CDS.2025 or g.25575.CDS.1671 or g.25575.CDS.3493 or g.25575.CDS.3614) or g.25575.CDS.5044 or (g.25575.CDS.5434 or g.25575.CDS.4755) or g.25575.CDS.464

3. Hydrolysis of L-alanyl-L-glutamate (ALAGLU1c)
   H2O + L-alanyl-L-glutamate ⇌ L-glutamate(1-) + L-alanine  (cytosol)
   Genes: (g.25575.CDS.2025 or g.25575.CDS.3493 or g.25575.CDS.1671 or g.25575.CDS.3614) or g.25575.CDS.5044 or (g.25575.CDS.4755 or g.25575.CDS.5434) or g.25575.CDS.464

4. Hydrolysis of L-alanylglycine (ALAGLY1c)
   H2O + L-alanylglycine ⇌ Glycine + L-alanine  (cytosol)
   Genes: (g.25575.CDS.2025 or g.25575.CDS.3614 or g.25575.CDS.1671 or g.25575.CDS.3493) or g.25575.CDS.5044 or (g.25575.CDS.5434 or g.25575.CDS.4755) or g.25575.CDS.464

5. Hydrolysis of L-alanyl-L-histidine (ALAHIS1c)
   H2O + L-alanyl-L-histidine ⇌ L-alanine + L-histidine  (cytosol)
   Genes: (g.25575.CDS.3614 or g.25575.CDS.3493 or g.25575.CDS.1671 or g.25575.CDS.2025) or g.25575.CDS.5044 or (g.25575.CDS.4755 or g.25575.CDS.5434) or g.25575.CDS.464

6. Hydrolysis of L-alanyl-L-leucine (ALALEU1c)
   H2O + L-alanyl-L-leucine ⇌ L-alanine + L-leucine  (cytosol)
   Genes: (g.25575.CDS.1671 or g.25575.CDS.3493 or g.25575.CDS.3614 or g.25575.CDS.2025) or g.25575.CDS.5044 or (g.25575.CDS.5434 or g.25575.CDS.4755) or g.25575.CDS.464

7. Hydrolysis of L-alanyl-L-threonine (ALATHR1c)
   H2O + L-alanyl-L-threonine ⇌ L-alanine + L-threonine  (cytosol)
   Genes: (g.25575.CDS.2025 or g.25575.CDS.3493 or g.25575.CDS.1671 or g.25575.CDS.3614) or g.25575.CDS.5044 or (g.25575.CDS.4755 or g.25575.CDS.5434) or g.25575.CDS.464

8. Hydrolysis of L-methionyl-L-alanine (METALA1c)
   H2O + L-methionyl-L-alanine ⇌ L-alanine + L-methionine  (cytosol)
   Genes: (g.25575.CDS.2025 or g.25575.CDS.3614 or g.25575.CDS.3493 or g.25575.CDS.1671) or g.25575.CDS.5044 or (g.25575.CDS.4755 or g.25575.CDS.5434) or g.25575.CDS.464

9. Hydrolysis of Glycyl-L-methionine (GLYMET1c)
   H2O + Glycyl-L-methionine ⇌ Glycine + L-methionine  (cytosol)
   Genes: (g.25575.CDS.2025 or g.25575.CDS.3614 or g.25575.CDS.3493 or g.25575.CDS.1671) or g.25575.CDS.5044 or (g.25575.CDS.4755 or g.25575.CDS.5434) or g.25575.CDS.464

10. Hydrolysis of Glycyl-L-asparagine (GLYASN1c)
   H2O + Glycyl-L-asparagine ⇌ Glycine + L-asparagine  (cytosol)
   Genes: (g.25575.CDS.2025 or g.25575.CDS.3614 or g.25575.CDS.1671 or g.25575.CDS.3493) or g.25575.CDS.5044 or (g.25575.CDS.4755 or g.25575.CDS.5434) or g.25575.CDS.464

11. Hydrolysis of Glycyl-L-aspartate (GLYASP1c)
   H2O + Glycyl-L-aspartate ⇌ Glycine + L-aspartate(1-)  (cytosol)
   Genes: (g.25575.CDS.2025 or g.25575.CDS.1671 or g.25575.CDS.3493 or g.25575.CDS.3614) or g.25575.CDS.5044 or (g.25575.CDS.4755 or g.25575.CDS.5434) or g.25575.CDS.464

12. Hydrolysis of Glycyl-L-glutamine (GLYGLN1c)
   H2O + Glycyl-L-glutamine ⇌ Glycine + L-glutamine  (cytosol)
   Genes: (g.25575.CDS.1671 or g.25575.CDS.3493 or g.25575.CDS.3614 or g.25575.CDS.2025) or g.25575.CDS.5044 or (g.25575.CDS.4755 or g.25575.CDS.5434) or g.25575.CDS.464

13. Hydrolysis of Glycyl-L-glutamate (GLYGLU1c)
   H2O + Glycyl-L-glutamate ⇌ L-glutamate(1-) + Glycine  (cytosol)
   Genes: (g.25575.CDS.3614 or g.25575.CDS.1671 or g.25575.CDS.3493 or g.25575.CDS.2025) or g.25575.CDS.5044 or (g.25575.CDS.5434 or g.25575.CDS.4755) or g.25575.CDS.464

14. hydrolysis of Glycylleucine in the small intestine for cellular uptake (GLYLEUHYDROc), EC 3.4.11.2
   H2O + Glycylleucine ⇌ Glycine + L-leucine  (cytosol)
   Genes: (g.25575.CDS.3614 or g.25575.CDS.3493 or g.25575.CDS.1671 or g.25575.CDS.2025) or g.25575.CDS.5044 or (g.25575.CDS.5434 or g.25575.CDS.4755) or g.25575.CDS.464

15. hydrolysis of glycylphenylalanine (GLYPHEHYc), EC 3.4.11.2, 3.4.13
   H2O + Glycylphenylalanine ⇌ Glycine + L-phenylalanine  (cytosol)
   Genes: (g.25575.CDS.2025 or g.25575.CDS.3493 or g.25575.CDS.1671 or g.25575.CDS.3614) or g.25575.CDS.5044 or (g.25575.CDS.4755 or g.25575.CDS.5434) or g.25575.CDS.464

16. hydrolysis of Prolylglycine in the small intestine for cellular uptake (GLYPROPRO1c), EC 3.4.13.18
   H2O + Glycylproline ⇌ Glycine + L-proline  (cytosol)
   Genes: (g.25575.CDS.2025 or g.25575.CDS.3614 or g.25575.CDS.3493 or g.25575.CDS.1671) or g.25575.CDS.5044 or (g.25575.CDS.4755 or g.25575.CDS.5434) or g.25575.CDS.464

17. Hydrolysis of Glycyl-L-tyrosine (GLYTYR1c)
   H2O + Glycyl-L-tyrosine ⇌ Glycine + L-tyrosine  (cytosol)
   Genes: (g.25575.CDS.3614 or g.25575.CDS.1671 or g.25575.CDS.3493 or g.25575.CDS.2025) or g.25575.CDS.5044 or (g.25575.CDS.5434 or g.25575.CDS.4755) or g.25575.CDS.464

18. Gly-Cys aminopeptidase (AMPTASEGC)
   H2O + Gly-Cys → Glycine + L-cysteine  (cytosol)
   Genes: (g.25575.CDS.2025 or g.25575.CDS.1671 or g.25575.CDS.3493 or g.25575.CDS.3614) or g.25575.CDS.5044 or (g.25575.CDS.4755 or g.25575.CDS.5434) or g.25575.CDS.464

Genes: g.25575.CDS.2025, g.25575.CDS.1671, g.25575.CDS.3493, g.25575.CDS.3614, g.25575.CDS.5044, g.25575.CDS.4755, g.25575.CDS.5434, g.25575.CDS.464